Novobiocin biosynthesis - Azospirillum sp. TSH58
KEGG pathway azt00401
Organism: Azospirillum sp. TSH58 (Prokaryotes > Bacteria > Alphaproteobacteria > Azospirillum)
The steps and any description are KEGG's general ones. This genome's genes are matched to them by orthology.
Only part of this genome's gene assignments is listed here.
Class: Metabolism > Biosynthesis of other secondary metabolites

Reactions
  L-Tyrosine <=> 3-(4-Hydroxyphenyl)pyruvate. L-Tyrosine + 2-Oxoglutarate <=> 3-(4-Hydroxyphenyl)pyruvate + L-Glutamate (R00734, EC 2.6.1.1, 2.6.1.9). Catalysed by aspartate aminotransferase: TSH58p_09055; histidinol-phosphate aminotransferase: TSH58p_04325, TSH58p_28800.
  Prephenate => 3-(4-Hydroxyphenyl)pyruvate. Prephenate + NAD+ <=> 3-(4-Hydroxyphenyl)pyruvate + CO2 + NADH + H+ (R01728, EC 1.3.1.12). Catalysed by cyclohexadieny/prephenate dehydrogenase: TSH58p_28805.
